One subsystem of AGORA2 Enterobacter aerogenes EA1509E, a genome-scale metabolic model of Enterobacter aerogenes EA1509E, version 2.01: 14 reactions and 29 genes.

1. galactose-6-phosphate isomerase, EC 5.3.1.26
   6-Phospho-D-galactose <-> D-Tagatose 6-phosphate  (cytosol)
   Genes: EAEROS_RS15310 or araA [WP_015368279.1]

2. galactonate dehydratase, EC 4.2.1.6
   D-Galactonate -> 2-Dehydro-3-deoxy-D-galactonate + Water  (cytosol)
   Genes: (EAEROS_RS19430 or WP_015369042.1) or (WP_015369042.1 or EAEROS_RS19430)

3. 2-dehydro-3-deoxygalactonokinase, EC 2.7.1.58
   2-Dehydro-3-deoxy-D-galactonate + ATP -> 2-Dehydro-3-deoxy-D-galactonate 6-phosphate + ADP + proton  (cytosol)
   Genes: WP_015369040.1 or WP_015368413.1 or EAEROS_RS15965 or EAEROS_RS19420

4. 2-dehydro-3-deoxy-6-phosphogalactonate aldolase, EC 4.1.2.21
   2-Dehydro-3-deoxy-D-galactonate 6-phosphate <-> Glyceraldehyde 3-phosphate + Pyruvate  (cytosol)
   Genes: (WP_015368412.1 or EAEROS_RS15960 or EAEROS_RS19425 or WP_015369041.1) or EAEROS_RS22610

5. Tagatose-bisphosphate aldolase, EC 4.1.2.40
   D-Tagatose 1,6-biphosphate <-> Dihydroxyacetone phosphate + Glyceraldehyde 3-phosphate  (cytosol)
   Genes: EAEROS_RS19815 or EAEROS_RS19810 or EAEROS_RS22165

6. 3-Ketolactose galactohydrolase
   3-Ketolactose + Water <-> 3-Keto-beta-D-galactose + beta D-glucose  (cytosol)
   Genes: WP_015366746.1 or EAEROS_RS07685

7. b-galactosidase, EC 3.2.1.23
   Water + Lactose -> D-Galactose + D-glucose  (cytosol)
   Genes: (EAEROS_RS07685 or WP_015366746.1) or (WP_015366746.1 or EAEROS_RS07685)

8. Galactokinase, EC 2.7.1.6
   ATP + D-Galactose -> ADP + D-galactopyranose 1-phosphate + proton  (cytosol)
   Genes: galK [WP_015367650.1] or EAEROS_RS12135

9. Galactose-1-Phosphate Uridylyltransferase, EC 2.7.7.10, 2.7.7.64
   D-galactopyranose 1-phosphate + proton + UTP <-> Diphosphate + UDP-D-galactose(2-)  (cytosol)
   Genes: EAEROS_RS12130 or galT [WP_015367649.1]

10. UDPglucose 4-Epimerase, EC 5.1.3.2
   UDPglucose <-> UDP-D-galactose(2-)  (cytosol)
   Genes: galE [WP_015367648.1] or EAEROS_RS12125

11. UDPglucose-Hexose-1-Phosphate Uridylyltransferase, EC 2.7.7.12
   D-galactopyranose 1-phosphate + UDPglucose <-> D-Glucose 1-phosphate + UDP-D-galactose(2-)  (cytosol)

12. UTP-Glucose-1-Phosphate Uridylyltransferase, EC 2.7.7.9
   D-Glucose 1-phosphate + proton + UTP <-> Diphosphate + UDPglucose  (cytosol)
   Genes: WP_015367076.1 or EAEROS_RS09285 or EAEROS_RS02800

13. L-galactose:NAD+ 1-oxidoreductase
   L-Galactose + Nicotinamide adenine dinucleotide <-> L-Galactono-1,4-lactone + proton + Nicotinamide adenine dinucleotide - reduced  (cytosol)
   Genes: WP_015368058.1

14. 1,4-Lactone hydroxyacylhydrolase
   1,4-Lactone + Water <-> 4-Hydroxyacid + proton  (cytosol)
   Genes: arfB [WP_015368143.1]

Subsystem: Galactose metabolism